A KEGG organism pathway
Organism: Mycobacterium tuberculosis variant microti (Prokaryotes > Bacteria > Actinomycetota > Mycobacterium)
The steps and any description are KEGG's general ones. This genome's genes are matched to them by orthology.

Reactions
3-Chloro-2-methyldienelactone => 3-Chloro-2-methylmaleylacetate. 3-Chloro-2-methyldienelactone + H2O <=> 3-Chloro-2-methylmaleylacetate (R09220, EC 3.1.1.45). Catalysed by carboxymethylenebutenolidase: RN08_2277.
2-Chloro-5-methyl-cis-dienelactone => 2-Chloro-5-methylmaleylacetate. 2-Chloro-5-methyl-cis-dienelactone + H2O <=> 2-Chloro-5-methylmaleylacetate (R09222, EC 3.1.1.45). Catalysed by carboxymethylenebutenolidase: RN08_2277.

The pathway described above: Toluene degradation - Mycobacterium tuberculosis variant microti
KEGG pathway mmic00623
Class: Metabolism > Xenobiotics biodegradation and metabolism
